One subsystem of HMR_ecModel (SysBioChalmers/EnzymeConstrained_humanModels), a genome-scale metabolic model of an organism or community that the file does not name: 23767 reactions (part 10 of 108).
The model file names no subsystems; reactions are grouped by the subsystem or pathway that their identifiers have in BiGG, VMH, KEGG or MetaCyc, so a group may be only a fragment of its pathway.

reaction | equation | compartment | EC | gene rule | PMID
(No6) | pmet_HMR_4937 [cytosol] + 2.41546e-07 prot_Q6P531 [extracellular] -> cys-gly [cytosol] + gamma-L-glutamyl-L-alanine [cytosol] | several | - | - | -
(No1) | 4.28009e-07 prot_P09622 [extracellular] + pmet_HMR_6409 [mitochondria] -> dihydrolipoamide [mitochondria] + NAD+ [mitochondria] | several | - | - | -
(No2) | pmet_HMR_6409 [mitochondria] + 4.28009e-07 prot_P23434 [extracellular] -> dihydrolipoamide [mitochondria] + NAD+ [mitochondria] | several | - | - | -
(No3) | pmet_HMR_6409 [mitochondria] + 1.32908e-05 prot_P48728 [extracellular] -> dihydrolipoamide [mitochondria] + NAD+ [mitochondria] | several | - | - | -
(No4) | pmet_HMR_6409 [mitochondria] + 4.56871e-05 prot_P23378 [extracellular] -> dihydrolipoamide [mitochondria] + NAD+ [mitochondria] | several | - | - | -
(No1) | pmet_HMR_7703 [cytosol] + 8.90313e-06 prot_Q9UJM8 [extracellular] -> glyoxalate [cytosol] + H2O2 [cytosol] | several | - | - | -
(No1) | glyoxalate [cytosol] + H+ [cytosol] + NADPH [cytosol] + 9.25926e-10 prot_Q9UBQ7 [extracellular] -> glycolate [cytosol] + NADP+ [cytosol] | several | - | - | -
(reversible) (No1) | glycolate [cytosol] + NADP+ [cytosol] + 4.14594e-06 prot_Q9UBQ7 [extracellular] -> glyoxalate [cytosol] + H+ [cytosol] + NADPH [cytosol] | several | - | - | -
(No2) | pmet_HMR_7703 [cytosol] + 8.90313e-06 prot_Q9NYQ3 [extracellular] -> glyoxalate [cytosol] + H2O2 [cytosol] | several | - | - | -
(No1) | 4.28009e-07 prot_P09622 [extracellular] + pmet_HMR_8433 [mitochondria] -> CO2 [mitochondria] + S-aminomethyldihydrolipoamide [mitochondria] | several | - | - | -
(No2) | 4.28009e-07 prot_P23434 [extracellular] + pmet_HMR_8433 [mitochondria] -> CO2 [mitochondria] + S-aminomethyldihydrolipoamide [mitochondria] | several | - | - | -
(No3) | 1.32908e-05 prot_P48728 [extracellular] + pmet_HMR_8433 [mitochondria] -> CO2 [mitochondria] + S-aminomethyldihydrolipoamide [mitochondria] | several | - | - | -
(No4) | 4.56871e-05 prot_P23378 [extracellular] + pmet_HMR_8433 [mitochondria] -> CO2 [mitochondria] + S-aminomethyldihydrolipoamide [mitochondria] | several | - | - | -
(No1) | 3.08985e-07 prot_P09622 [extracellular] + pmet_HMR_8434 [mitochondria] -> 5,10-methylene-THF [mitochondria] + dihydrolipoamide [mitochondria] + NH3 [mitochondria] | several | - | - | -
(No2) | 3.08985e-07 prot_P23434 [extracellular] + pmet_HMR_8434 [mitochondria] -> 5,10-methylene-THF [mitochondria] + dihydrolipoamide [mitochondria] + NH3 [mitochondria] | several | - | - | -
(No3) | 1.32908e-05 prot_P48728 [extracellular] + pmet_HMR_8434 [mitochondria] -> 5,10-methylene-THF [mitochondria] + dihydrolipoamide [mitochondria] + NH3 [mitochondria] | several | - | - | -
(No4) | 4.56871e-05 prot_P23378 [extracellular] + pmet_HMR_8434 [mitochondria] -> 5,10-methylene-THF [mitochondria] + dihydrolipoamide [mitochondria] + NH3 [mitochondria] | several | - | - | -
(No1) | 3.08985e-07 prot_P09622 [extracellular] + pmet_HMR_8435 [mitochondria] -> CO2 [mitochondria] + S-aminomethyldihydrolipoylprotein [mitochondria] | several | - | - | -
(No2) | 3.08985e-07 prot_P23434 [extracellular] + pmet_HMR_8435 [mitochondria] -> CO2 [mitochondria] + S-aminomethyldihydrolipoylprotein [mitochondria] | several | - | - | -
(No3) | 1.32908e-05 prot_P48728 [extracellular] + pmet_HMR_8435 [mitochondria] -> CO2 [mitochondria] + S-aminomethyldihydrolipoylprotein [mitochondria] | several | - | - | -
(No4) | 4.56871e-05 prot_P23378 [extracellular] + pmet_HMR_8435 [mitochondria] -> CO2 [mitochondria] + S-aminomethyldihydrolipoylprotein [mitochondria] | several | - | - | -
(No1) | 3.08985e-07 prot_P09622 [extracellular] + pmet_HMR_8436 [mitochondria] -> 5,10-methylene-THF [mitochondria] + dihydrolipoylprotein [mitochondria] + NH3 [mitochondria] | several | - | - | -
(No2) | 3.08985e-07 prot_P23434 [extracellular] + pmet_HMR_8436 [mitochondria] -> 5,10-methylene-THF [mitochondria] + dihydrolipoylprotein [mitochondria] + NH3 [mitochondria] | several | - | - | -
(No3) | 1.32908e-05 prot_P48728 [extracellular] + pmet_HMR_8436 [mitochondria] -> 5,10-methylene-THF [mitochondria] + dihydrolipoylprotein [mitochondria] + NH3 [mitochondria] | several | - | - | -
(No4) | 4.56871e-05 prot_P23378 [extracellular] + pmet_HMR_8436 [mitochondria] -> 5,10-methylene-THF [mitochondria] + dihydrolipoylprotein [mitochondria] + NH3 [mitochondria] | several | - | - | -
(No1) | 8.16993e-07 prot_P09622 [extracellular] + pmet_HMR_8437 [mitochondria] -> dihydrolipoylprotein [mitochondria] + NAD+ [mitochondria] | several | - | - | -
(No2) | 8.16993e-07 prot_P23434 [extracellular] + pmet_HMR_8437 [mitochondria] -> dihydrolipoylprotein [mitochondria] + NAD+ [mitochondria] | several | - | - | -
(No3) | 1.32908e-05 prot_P48728 [extracellular] + pmet_HMR_8437 [mitochondria] -> dihydrolipoylprotein [mitochondria] + NAD+ [mitochondria] | several | - | - | -
(No4) | 4.56871e-05 prot_P23378 [extracellular] + pmet_HMR_8437 [mitochondria] -> dihydrolipoylprotein [mitochondria] + NAD+ [mitochondria] | several | - | - | -
(No1) | dimethylglycine [mitochondria] + FAD [mitochondria] + H2O [mitochondria] + 0.000925926 prot_Q9UI17 [extracellular] -> FADH2 [mitochondria] + formaldehyde [mitochondria] + sarcosine [mitochondria] | several | - | - | -
(No1) | choline [mitochondria] + FAD [mitochondria] + 1.71556e-06 prot_Q8NE62 [extracellular] -> betaine_aldehyde [mitochondria] + FADH2 [mitochondria] | several | - | - | -
(No1) | betaine_aldehyde [mitochondria] + H2O [mitochondria] + NAD+ [mitochondria] + 7.93651e-05 prot_P49419 [extracellular] -> betaine [mitochondria] + 2 H+ [mitochondria] + NADH [mitochondria] | several | - | - | -
(No1) | pmet_HMR_4426 [cytosol] + 5.35217e-08 prot_P41227 [extracellular] -> acetyl-CoA [cytosol] + carnosine [cytosol] | several | - | - | -
(No2) | pmet_HMR_4426 [cytosol] + 6.49013e-05 prot_Q9H7X0 [extracellular] -> acetyl-CoA [cytosol] + carnosine [cytosol] | several | - | - | -
(No3) | pmet_HMR_4426 [cytosol] + 5.35217e-08 prot_Q147X3 [extracellular] -> acetyl-CoA [cytosol] + carnosine [cytosol] | several | - | - | -
(No4) | pmet_HMR_4426 [cytosol] + 5.35217e-08 prot_Q9BSU3 [extracellular] -> acetyl-CoA [cytosol] + carnosine [cytosol] | several | - | - | -
(No5) | pmet_HMR_4426 [cytosol] + 6.49013e-05 prot_Q9BXJ9 [extracellular] -> acetyl-CoA [cytosol] + carnosine [cytosol] | several | - | - | -
(No6) | pmet_HMR_4426 [cytosol] + 5.35217e-08 prot_P61599 [extracellular] -> acetyl-CoA [cytosol] + carnosine [cytosol] | several | - | - | -
(No1) | pmet_HMR_4428 [cytosol] + 0.000112007 prot_P20711 [extracellular] -> CO2 [cytosol] + histamine [cytosol] | several | - | - | -
(No1) | histamine [cytosol] + SAM [cytosol] + 0.000926358 prot_P50135 [extracellular] -> N-methylhistamine [cytosol] + SAH [cytosol] | several | - | - | -
(No2) | pmet_HMR_4428 [cytosol] + 0.000160565 prot_Q9UBI9 [extracellular] -> CO2 [cytosol] + histamine [cytosol] | several | - | - | -
(No1) | 6.94444e-05 prot_P19801 [extracellular] + pmet_HMR_4430 [cytosol] -> H2O2 [cytosol] + methylimidazole-acetaldehyde [cytosol] + NH3 [cytosol] | several | - | - | -
(No2) | 5.14403e-05 prot_P27338 [extracellular] + pmet_HMR_4430 [cytosol] -> H2O2 [cytosol] + methylimidazole-acetaldehyde [cytosol] + NH3 [cytosol] | several | - | - | -
(No3) | 2.52525e-06 prot_Q16853 [extracellular] + pmet_HMR_4430 [cytosol] -> H2O2 [cytosol] + methylimidazole-acetaldehyde [cytosol] + NH3 [cytosol] | several | - | - | -
(No4) | 2.52525e-06 prot_O75106 [extracellular] + pmet_HMR_4430 [cytosol] -> H2O2 [cytosol] + methylimidazole-acetaldehyde [cytosol] + NH3 [cytosol] | several | - | - | -
(No5) | 5.14403e-05 prot_P21397 [extracellular] + pmet_HMR_4430 [cytosol] -> H2O2 [cytosol] + methylimidazole-acetaldehyde [cytosol] + NH3 [cytosol] | several | - | - | -
(No1) | 6.13196e-06 prot_P43353 [extracellular] + pmet_HMR_4431 [cytosol] -> H+ [cytosol] + methylimidazoleacetic acid [cytosol] + NADH [cytosol] | several | - | - | -
(No2) | 6.13196e-06 prot_P30838 [extracellular] + pmet_HMR_4431 [cytosol] -> H+ [cytosol] + methylimidazoleacetic acid [cytosol] + NADH [cytosol] | several | - | - | -
(No3) | 6.13196e-06 prot_P48448 [extracellular] + pmet_HMR_4431 [cytosol] -> H+ [cytosol] + methylimidazoleacetic acid [cytosol] + NADH [cytosol] | several | - | - | -
(No4) | 6.13196e-06 prot_P47895 [extracellular] + pmet_HMR_4431 [cytosol] -> H+ [cytosol] + methylimidazoleacetic acid [cytosol] + NADH [cytosol] | several | - | - | -
(No1) | pmet_HMR_5336 [cytosol] + 1.66135e-07 prot_Q8IXJ6 [extracellular] -> glutamate [cytosol] + glycine [cytosol] + S-[2-carboxy-1-(1H-imidazol-4-yl)ethyl]-L-cysteine [cytosol] | several | - | - | -
(No2) | pmet_HMR_5336 [cytosol] + 1.66135e-07 prot_Q8N6T7 [extracellular] -> glutamate [cytosol] + glycine [cytosol] + S-[2-carboxy-1-(1H-imidazol-4-yl)ethyl]-L-cysteine [cytosol] | several | - | - | -
(No3) | pmet_HMR_5336 [cytosol] + 1.66135e-07 prot_Q9NUN7 [extracellular] -> glutamate [cytosol] + glycine [cytosol] + S-[2-carboxy-1-(1H-imidazol-4-yl)ethyl]-L-cysteine [cytosol] | several | - | - | -
(No4) | pmet_HMR_5336 [cytosol] + 1.66135e-07 prot_Q96EB6 [extracellular] -> glutamate [cytosol] + glycine [cytosol] + S-[2-carboxy-1-(1H-imidazol-4-yl)ethyl]-L-cysteine [cytosol] | several | - | - | -
(No5) | pmet_HMR_5336 [cytosol] + 1.66135e-07 prot_Q9NXA8 [extracellular] -> glutamate [cytosol] + glycine [cytosol] + S-[2-carboxy-1-(1H-imidazol-4-yl)ethyl]-L-cysteine [cytosol] | several | - | - | -
(No6) | pmet_HMR_5336 [cytosol] + 1.66135e-07 prot_Q9Y530 [extracellular] -> glutamate [cytosol] + glycine [cytosol] + S-[2-carboxy-1-(1H-imidazol-4-yl)ethyl]-L-cysteine [cytosol] | several | - | - | -
(No7) | 9.16758e-05 prot_Q96HD9 [extracellular] + pmet_HMR_5336 [cytosol] -> glutamate [cytosol] + glycine [cytosol] + S-[2-carboxy-1-(1H-imidazol-4-yl)ethyl]-L-cysteine [cytosol] | several | - | - | -
(No8) | pmet_HMR_5336 [cytosol] + 1.66135e-07 prot_Q9BQ69 [extracellular] -> glutamate [cytosol] + glycine [cytosol] + S-[2-carboxy-1-(1H-imidazol-4-yl)ethyl]-L-cysteine [cytosol] | several | - | - | -
(No9) | pmet_HMR_5336 [cytosol] + 1.66135e-07 prot_Q02083 [extracellular] -> glutamate [cytosol] + glycine [cytosol] + S-[2-carboxy-1-(1H-imidazol-4-yl)ethyl]-L-cysteine [cytosol] | several | - | - | -
(No10) | pmet_HMR_5336 [cytosol] + 1.66135e-07 prot_Q9NTG7 [extracellular] -> glutamate [cytosol] + glycine [cytosol] + S-[2-carboxy-1-(1H-imidazol-4-yl)ethyl]-L-cysteine [cytosol] | several | - | - | -
(No11) | pmet_HMR_5336 [cytosol] + 1.66135e-07 prot_Q96HA8 [extracellular] -> glutamate [cytosol] + glycine [cytosol] + S-[2-carboxy-1-(1H-imidazol-4-yl)ethyl]-L-cysteine [cytosol] | several | - | - | -
(No12) | pmet_HMR_5336 [cytosol] + 1.66135e-07 prot_Q96AB6 [extracellular] -> glutamate [cytosol] + glycine [cytosol] + S-[2-carboxy-1-(1H-imidazol-4-yl)ethyl]-L-cysteine [cytosol] | several | - | - | -
(No13) | pmet_HMR_5336 [cytosol] + 1.66135e-07 prot_A1Z1Q3 [extracellular] -> glutamate [cytosol] + glycine [cytosol] + S-[2-carboxy-1-(1H-imidazol-4-yl)ethyl]-L-cysteine [cytosol] | several | - | - | -
(No14) | pmet_HMR_5336 [cytosol] + 1.66135e-07 prot_Q9NRC8 [extracellular] -> glutamate [cytosol] + glycine [cytosol] + S-[2-carboxy-1-(1H-imidazol-4-yl)ethyl]-L-cysteine [cytosol] | several | - | - | -
(No1) | pmet_HMR_5337 [cytosol] + 2.02758e-07 prot_Q12887 [extracellular] -> S-[2-carboxy-1-(1H-imidazol-4-yl)ethyl]glutathione [cytosol] | several | - | - | -
(No2) | pmet_HMR_5337 [cytosol] + 2.02758e-07 prot_Q4LE39 [extracellular] -> S-[2-carboxy-1-(1H-imidazol-4-yl)ethyl]glutathione [cytosol] | several | - | - | -
(No3) | pmet_HMR_5337 [cytosol] + 2.02758e-07 prot_Q86SQ9 [extracellular] -> S-[2-carboxy-1-(1H-imidazol-4-yl)ethyl]glutathione [cytosol] | several | - | - | -
(No4) | pmet_HMR_5337 [cytosol] + 2.02758e-07 prot_Q9Y5Z9 [extracellular] -> S-[2-carboxy-1-(1H-imidazol-4-yl)ethyl]glutathione [cytosol] | several | - | - | -
(No5) | pmet_HMR_5337 [cytosol] + 2.02758e-07 prot_Q53H54 [extracellular] -> S-[2-carboxy-1-(1H-imidazol-4-yl)ethyl]glutathione [cytosol] | several | - | - | -
(No1) | pmet_HMR_5338 [cytosol] + 7.21501e-06 prot_Q9NYP7 [extracellular] -> CoA [cytosol] + N-acetyl-S-[2-carboxy-1-(1H-imidazol-4-yl)ethyl]-L-cysteine [cytosol] | several | - | - | -
(No2) | pmet_HMR_5338 [cytosol] + 7.21501e-06 prot_Q9BW60 [extracellular] -> CoA [cytosol] + N-acetyl-S-[2-carboxy-1-(1H-imidazol-4-yl)ethyl]-L-cysteine [cytosol] | several | - | - | -
(No3) | pmet_HMR_5338 [cytosol] + 7.21501e-06 prot_Q9GZR5 [extracellular] -> CoA [cytosol] + N-acetyl-S-[2-carboxy-1-(1H-imidazol-4-yl)ethyl]-L-cysteine [cytosol] | several | - | - | -
(No4) | pmet_HMR_5338 [cytosol] + 7.21501e-06 prot_Q9HB03 [extracellular] -> CoA [cytosol] + N-acetyl-S-[2-carboxy-1-(1H-imidazol-4-yl)ethyl]-L-cysteine [cytosol] | several | - | - | -
(No5) | pmet_HMR_5338 [cytosol] + 7.21501e-06 prot_A1L3X0 [extracellular] -> CoA [cytosol] + N-acetyl-S-[2-carboxy-1-(1H-imidazol-4-yl)ethyl]-L-cysteine [cytosol] | several | - | - | -
(No6) | pmet_HMR_5338 [cytosol] + 7.21501e-06 prot_Q9H5J4 [extracellular] -> CoA [cytosol] + N-acetyl-S-[2-carboxy-1-(1H-imidazol-4-yl)ethyl]-L-cysteine [cytosol] | several | - | - | -
(No1) | 1.66135e-07 prot_Q8IXJ6 [extracellular] + pmet_HMR_5339 [cytosol] -> acetate [cytosol] + S-[2-carboxy-1-(1H-imidazol-4-yl)ethyl]-L-cysteine [cytosol] | several | - | - | -
(No2) | 1.66135e-07 prot_Q8N6T7 [extracellular] + pmet_HMR_5339 [cytosol] -> acetate [cytosol] + S-[2-carboxy-1-(1H-imidazol-4-yl)ethyl]-L-cysteine [cytosol] | several | - | - | -
(No3) | 1.66135e-07 prot_Q9NUN7 [extracellular] + pmet_HMR_5339 [cytosol] -> acetate [cytosol] + S-[2-carboxy-1-(1H-imidazol-4-yl)ethyl]-L-cysteine [cytosol] | several | - | - | -
(No4) | 1.66135e-07 prot_Q96EB6 [extracellular] + pmet_HMR_5339 [cytosol] -> acetate [cytosol] + S-[2-carboxy-1-(1H-imidazol-4-yl)ethyl]-L-cysteine [cytosol] | several | - | - | -
(No5) | 1.66135e-07 prot_Q9NXA8 [extracellular] + pmet_HMR_5339 [cytosol] -> acetate [cytosol] + S-[2-carboxy-1-(1H-imidazol-4-yl)ethyl]-L-cysteine [cytosol] | several | - | - | -
(No6) | 1.66135e-07 prot_Q9Y530 [extracellular] + pmet_HMR_5339 [cytosol] -> acetate [cytosol] + S-[2-carboxy-1-(1H-imidazol-4-yl)ethyl]-L-cysteine [cytosol] | several | - | - | -
(No7) | 9.16758e-05 prot_Q96HD9 [extracellular] + pmet_HMR_5339 [cytosol] -> acetate [cytosol] + S-[2-carboxy-1-(1H-imidazol-4-yl)ethyl]-L-cysteine [cytosol] | several | - | - | -
(No8) | 1.66135e-07 prot_Q9BQ69 [extracellular] + pmet_HMR_5339 [cytosol] -> acetate [cytosol] + S-[2-carboxy-1-(1H-imidazol-4-yl)ethyl]-L-cysteine [cytosol] | several | - | - | -
(No9) | 1.66135e-07 prot_Q02083 [extracellular] + pmet_HMR_5339 [cytosol] -> acetate [cytosol] + S-[2-carboxy-1-(1H-imidazol-4-yl)ethyl]-L-cysteine [cytosol] | several | - | - | -
(No10) | 1.66135e-07 prot_Q9NTG7 [extracellular] + pmet_HMR_5339 [cytosol] -> acetate [cytosol] + S-[2-carboxy-1-(1H-imidazol-4-yl)ethyl]-L-cysteine [cytosol] | several | - | - | -
(No11) | 1.66135e-07 prot_Q96HA8 [extracellular] + pmet_HMR_5339 [cytosol] -> acetate [cytosol] + S-[2-carboxy-1-(1H-imidazol-4-yl)ethyl]-L-cysteine [cytosol] | several | - | - | -
(No12) | 1.66135e-07 prot_Q96AB6 [extracellular] + pmet_HMR_5339 [cytosol] -> acetate [cytosol] + S-[2-carboxy-1-(1H-imidazol-4-yl)ethyl]-L-cysteine [cytosol] | several | - | - | -
(No13) | 1.66135e-07 prot_A1Z1Q3 [extracellular] + pmet_HMR_5339 [cytosol] -> acetate [cytosol] + S-[2-carboxy-1-(1H-imidazol-4-yl)ethyl]-L-cysteine [cytosol] | several | - | - | -
(No14) | 1.66135e-07 prot_Q9NRC8 [extracellular] + pmet_HMR_5339 [cytosol] -> acetate [cytosol] + S-[2-carboxy-1-(1H-imidazol-4-yl)ethyl]-L-cysteine [cytosol] | several | - | - | -
(No1) | 1.66135e-07 prot_Q8IXJ6 [extracellular] + pmet_HMR_5340 [cytosol] -> NH4+ [cytosol] + S-[2-carboxy-1-(1H-imidazol-4-yl)ethyl]-3-thiolactate [cytosol] | several | - | - | -
(No2) | 1.66135e-07 prot_Q8N6T7 [extracellular] + pmet_HMR_5340 [cytosol] -> NH4+ [cytosol] + S-[2-carboxy-1-(1H-imidazol-4-yl)ethyl]-3-thiolactate [cytosol] | several | - | - | -
(No3) | 1.66135e-07 prot_Q9NUN7 [extracellular] + pmet_HMR_5340 [cytosol] -> NH4+ [cytosol] + S-[2-carboxy-1-(1H-imidazol-4-yl)ethyl]-3-thiolactate [cytosol] | several | - | - | -
(No4) | 1.66135e-07 prot_Q96EB6 [extracellular] + pmet_HMR_5340 [cytosol] -> NH4+ [cytosol] + S-[2-carboxy-1-(1H-imidazol-4-yl)ethyl]-3-thiolactate [cytosol] | several | - | - | -
(No5) | 1.66135e-07 prot_Q9NXA8 [extracellular] + pmet_HMR_5340 [cytosol] -> NH4+ [cytosol] + S-[2-carboxy-1-(1H-imidazol-4-yl)ethyl]-3-thiolactate [cytosol] | several | - | - | -
(No6) | 1.66135e-07 prot_Q9Y530 [extracellular] + pmet_HMR_5340 [cytosol] -> NH4+ [cytosol] + S-[2-carboxy-1-(1H-imidazol-4-yl)ethyl]-3-thiolactate [cytosol] | several | - | - | -
(No7) | 9.16758e-05 prot_Q96HD9 [extracellular] + pmet_HMR_5340 [cytosol] -> NH4+ [cytosol] + S-[2-carboxy-1-(1H-imidazol-4-yl)ethyl]-3-thiolactate [cytosol] | several | - | - | -
(No8) | 1.66135e-07 prot_Q9BQ69 [extracellular] + pmet_HMR_5340 [cytosol] -> NH4+ [cytosol] + S-[2-carboxy-1-(1H-imidazol-4-yl)ethyl]-3-thiolactate [cytosol] | several | - | - | -
(No9) | 1.66135e-07 prot_Q02083 [extracellular] + pmet_HMR_5340 [cytosol] -> NH4+ [cytosol] + S-[2-carboxy-1-(1H-imidazol-4-yl)ethyl]-3-thiolactate [cytosol] | several | - | - | -
(No10) | 1.66135e-07 prot_Q9NTG7 [extracellular] + pmet_HMR_5340 [cytosol] -> NH4+ [cytosol] + S-[2-carboxy-1-(1H-imidazol-4-yl)ethyl]-3-thiolactate [cytosol] | several | - | - | -
(No11) | 1.66135e-07 prot_Q96HA8 [extracellular] + pmet_HMR_5340 [cytosol] -> NH4+ [cytosol] + S-[2-carboxy-1-(1H-imidazol-4-yl)ethyl]-3-thiolactate [cytosol] | several | - | - | -
(No12) | 1.66135e-07 prot_Q96AB6 [extracellular] + pmet_HMR_5340 [cytosol] -> NH4+ [cytosol] + S-[2-carboxy-1-(1H-imidazol-4-yl)ethyl]-3-thiolactate [cytosol] | several | - | - | -
(No13) | 1.66135e-07 prot_A1Z1Q3 [extracellular] + pmet_HMR_5340 [cytosol] -> NH4+ [cytosol] + S-[2-carboxy-1-(1H-imidazol-4-yl)ethyl]-3-thiolactate [cytosol] | several | - | - | -
(No14) | 1.66135e-07 prot_Q9NRC8 [extracellular] + pmet_HMR_5340 [cytosol] -> NH4+ [cytosol] + S-[2-carboxy-1-(1H-imidazol-4-yl)ethyl]-3-thiolactate [cytosol] | several | - | - | -
(No1) | 3.33067e-08 prot_P19801 [extracellular] + pmet_HMR_8783 [cytosol] -> H2O2 [cytosol] + imidazole-4-acetaldehyde [cytosol] + NH3 [cytosol] | several | - | - | -
(No2) | 2.52525e-06 prot_Q16853 [extracellular] + pmet_HMR_8783 [cytosol] -> H2O2 [cytosol] + imidazole-4-acetaldehyde [cytosol] + NH3 [cytosol] | several | - | - | -
(No3) | 2.52525e-06 prot_O75106 [extracellular] + pmet_HMR_8783 [cytosol] -> H2O2 [cytosol] + imidazole-4-acetaldehyde [cytosol] + NH3 [cytosol] | several | - | - | -
(No1) | 7.93651e-05 prot_P51648 [extracellular] + pmet_HMR_8784 [cytosol] -> H+ [cytosol] + imidazole-4-acetate [cytosol] + NADH [cytosol] | several | - | - | -
(No2) | 7.93651e-05 prot_P05091 [extracellular] + pmet_HMR_8784 [cytosol] -> H+ [cytosol] + imidazole-4-acetate [cytosol] + NADH [cytosol] | several | - | - | -
(No3) | 7.93651e-05 prot_P30837 [extracellular] + pmet_HMR_8784 [cytosol] -> H+ [cytosol] + imidazole-4-acetate [cytosol] + NADH [cytosol] | several | - | - | -
(No4) | 7.93651e-05 prot_P49189 [extracellular] + pmet_HMR_8784 [cytosol] -> H+ [cytosol] + imidazole-4-acetate [cytosol] + NADH [cytosol] | several | - | - | -
(No5) | 7.93651e-05 prot_P49419 [extracellular] + pmet_HMR_8784 [cytosol] -> H+ [cytosol] + imidazole-4-acetate [cytosol] + NADH [cytosol] | several | - | - | -
(No1) | 7.93651e-05 prot_P05091 [extracellular] + pmet_HMR_8786 [mitochondria] -> H+ [mitochondria] + imidazole-4-acetate [mitochondria] + NADH [mitochondria] | several | - | - | -
(No2) | 7.93651e-05 prot_P30837 [extracellular] + pmet_HMR_8786 [mitochondria] -> H+ [mitochondria] + imidazole-4-acetate [mitochondria] + NADH [mitochondria] | several | - | - | -
(No3) | 7.93651e-05 prot_P49419 [extracellular] + pmet_HMR_8786 [mitochondria] -> H+ [mitochondria] + imidazole-4-acetate [mitochondria] + NADH [mitochondria] | several | - | - | -
(No1) | 4.83933e-07 prot_P09622 [extracellular] + pmet_HMR_4239 [mitochondria] -> CO2 [mitochondria] + glutaryl-CoA [mitochondria] + H+ [mitochondria] + NADH [mitochondria] | several | - | - | -
(No1) | glutaryl-CoA [mitochondria] + ubiquinone [mitochondria] + 2.10438e-05 prot_Q92947 [extracellular] -> CO2 [mitochondria] + crotonyl-CoA [mitochondria] + ubiquinol [mitochondria] | several | - | - | -
(No1) | FAD [mitochondria] + glutaryl-CoA [mitochondria] + 2.10438e-05 prot_Q92947 [extracellular] -> CO2 [mitochondria] + crotonyl-CoA [mitochondria] + FADH2 [mitochondria] | several | - | - | -
(No2) | pmet_HMR_4239 [mitochondria] + 0.000202807 prot_Q02218 [extracellular] -> CO2 [mitochondria] + glutaryl-CoA [mitochondria] + H+ [mitochondria] + NADH [mitochondria] | several | - | - | -
(No3) | 4.83933e-07 prot_O00330 [extracellular] + pmet_HMR_4239 [mitochondria] -> CO2 [mitochondria] + glutaryl-CoA [mitochondria] + H+ [mitochondria] + NADH [mitochondria] | several | - | - | -
(No4) | pmet_HMR_4239 [mitochondria] + 5.35217e-08 prot_P36957 [extracellular] -> CO2 [mitochondria] + glutaryl-CoA [mitochondria] + H+ [mitochondria] + NADH [mitochondria] | several | - | - | -
(No5) | pmet_HMR_4239 [mitochondria] + 0.000202807 prot_Q96HY7 [extracellular] -> CO2 [mitochondria] + glutaryl-CoA [mitochondria] + H+ [mitochondria] + NADH [mitochondria] | several | - | - | -
(No6) | pmet_HMR_4239 [mitochondria] + 3.97393e-06 prot_Q9ULD0 [extracellular] -> CO2 [mitochondria] + glutaryl-CoA [mitochondria] + H+ [mitochondria] + NADH [mitochondria] | several | - | - | -
(No1) | pmet_HMR_4241 [nucleus] + 0.0455373 prot_Q8IZD2 [extracellular] -> histone-L-lysine [nucleus] + SAM [nucleus] | several | - | - | -
(No2) | pmet_HMR_4241 [nucleus] + 0.0455373 prot_Q8NEZ4 [extracellular] -> histone-L-lysine [nucleus] + SAM [nucleus] | several | - | - | -
(No3) | pmet_HMR_4241 [nucleus] + 0.0455373 prot_O15047 [extracellular] -> histone-L-lysine [nucleus] + SAM [nucleus] | several | - | - | -
(No4) | pmet_HMR_4241 [nucleus] + 0.0455373 prot_O43463 [extracellular] -> histone-L-lysine [nucleus] + SAM [nucleus] | several | - | - | -
(No5) | pmet_HMR_4241 [nucleus] + 0.0455373 prot_Q8TEK3 [extracellular] -> histone-L-lysine [nucleus] + SAM [nucleus] | several | - | - | -
(No6) | pmet_HMR_4241 [nucleus] + 0.0455373 prot_Q15910 [extracellular] -> histone-L-lysine [nucleus] + SAM [nucleus] | several | - | - | -
(No7) | pmet_HMR_4241 [nucleus] + 0.0455373 prot_Q92800 [extracellular] -> histone-L-lysine [nucleus] + SAM [nucleus] | several | - | - | -
(No8) | pmet_HMR_4241 [nucleus] + 0.0455373 prot_O96028 [extracellular] -> histone-L-lysine [nucleus] + SAM [nucleus] | several | - | - | -
(No9) | pmet_HMR_4241 [nucleus] + 0.0455373 prot_Q4FZB7 [extracellular] -> histone-L-lysine [nucleus] + SAM [nucleus] | several | - | - | -
(No10) | pmet_HMR_4241 [nucleus] + 0.0455373 prot_Q9NR48 [extracellular] -> histone-L-lysine [nucleus] + SAM [nucleus] | several | - | - | -
(No11) | pmet_HMR_4241 [nucleus] + 0.0455373 prot_Q03164 [extracellular] -> histone-L-lysine [nucleus] + SAM [nucleus] | several | - | - | -
(No12) | pmet_HMR_4241 [nucleus] + 0.0455373 prot_Q86Y97 [extracellular] -> histone-L-lysine [nucleus] + SAM [nucleus] | several | - | - | -
(No13) | pmet_HMR_4241 [nucleus] + 0.0455373 prot_Q96T68 [extracellular] -> histone-L-lysine [nucleus] + SAM [nucleus] | several | - | - | -
(No14) | pmet_HMR_4241 [nucleus] + 0.0455373 prot_Q9UPS6 [extracellular] -> histone-L-lysine [nucleus] + SAM [nucleus] | several | - | - | -
(No15) | pmet_HMR_4241 [nucleus] + 0.0455373 prot_Q15047 [extracellular] -> histone-L-lysine [nucleus] + SAM [nucleus] | several | - | - | -
(No16) | pmet_HMR_4241 [nucleus] + 0.0455373 prot_Q8WTS6 [extracellular] -> histone-L-lysine [nucleus] + SAM [nucleus] | several | - | - | -
(No17) | pmet_HMR_4241 [nucleus] + 0.0455373 prot_Q9BZ95 [extracellular] -> histone-L-lysine [nucleus] + SAM [nucleus] | several | - | - | -
(No18) | pmet_HMR_4241 [nucleus] + 0.0455373 prot_Q9H5I1 [extracellular] -> histone-L-lysine [nucleus] + SAM [nucleus] | several | - | - | -
(No19) | pmet_HMR_4241 [nucleus] + 0.0455373 prot_Q96L73 [extracellular] -> histone-L-lysine [nucleus] + SAM [nucleus] | several | - | - | -
(No20) | pmet_HMR_4241 [nucleus] + 0.0455373 prot_O14686 [extracellular] -> histone-L-lysine [nucleus] + SAM [nucleus] | several | - | - | -
(No21) | pmet_HMR_4241 [nucleus] + 2.20109e-08 prot_Q53H47 [extracellular] -> histone-L-lysine [nucleus] + SAM [nucleus] | several | - | - | -
(No22) | pmet_HMR_4241 [nucleus] + 3.15657e-06 prot_Q9H9B1 [extracellular] -> histone-L-lysine [nucleus] + SAM [nucleus] | several | - | - | -
(No23) | pmet_HMR_4241 [nucleus] + 0.0455373 prot_Q9BYW2 [extracellular] -> histone-L-lysine [nucleus] + SAM [nucleus] | several | - | - | -
(No24) | pmet_HMR_4241 [nucleus] + 3.15657e-06 prot_Q9NQR1 [extracellular] -> histone-L-lysine [nucleus] + SAM [nucleus] | several | - | - | -
(No25) | pmet_HMR_4241 [nucleus] + 0.0455373 prot_Q9H7B4 [extracellular] -> histone-L-lysine [nucleus] + SAM [nucleus] | several | - | - | -
(No26) | pmet_HMR_4241 [nucleus] + 3.15657e-06 prot_Q96KQ7 [extracellular] -> histone-L-lysine [nucleus] + SAM [nucleus] | several | - | - | -
(No1) | 0.000202807 prot_Q02218 [extracellular] + pmet_HMR_4599 [mitochondria] -> CO2 [mitochondria] + S-glutaryldihydrolipoamide [mitochondria] | several | - | - | -
(No1) | CoA [mitochondria] + S-glutaryldihydrolipoamide [mitochondria] + 5.35217e-08 prot_P36957 [extracellular] -> dihydrolipoamide [mitochondria] + glutaryl-CoA [mitochondria] | several | - | - | -
(No2) | 0.000202807 prot_Q96HY7 [extracellular] + pmet_HMR_4599 [mitochondria] -> CO2 [mitochondria] + S-glutaryldihydrolipoamide [mitochondria] | several | - | - | -
(No3) | 3.97393e-06 prot_Q9ULD0 [extracellular] + pmet_HMR_4599 [mitochondria] -> CO2 [mitochondria] + S-glutaryldihydrolipoamide [mitochondria] | several | - | - | -
(No1) | 0.00738771 prot_Q9UDR5 [extracellular] + pmet_HMR_4667 [mitochondria] -> 2-aminoadipate 6-semialdehyde [mitochondria] + glutamate [mitochondria] + H+ [mitochondria] + NADH [mitochondria] | several | - | - | -
(No2) | pmet_HMR_4667 [mitochondria] + 1.52877e-07 prot_Q8NBX0 [extracellular] -> 2-aminoadipate 6-semialdehyde [mitochondria] + glutamate [mitochondria] + H+ [mitochondria] + NADH [mitochondria] | several | - | - | -
(No1) | pmet_HMR_4740 [cytosol] + 2.01288e-05 prot_Q6UVY6 [extracellular] -> 2-aminoadipate 6-semialdehyde [cytosol] | several | - | - | -
(No1) | 2-aminoadipate 6-semialdehyde [cytosol] + H2O [cytosol] + NAD+ [cytosol] + 7.93651e-05 prot_P49419 [extracellular] -> H+ [cytosol] + L-2-aminoadipate [cytosol] + NADH [cytosol] | several | - | - | -
(No2) | pmet_HMR_4740 [cytosol] + 2.29568e-06 prot_P09172 [extracellular] -> 2-aminoadipate 6-semialdehyde [cytosol] | several | - | - | -
(No1) | 0.0455373 prot_Q8IZD2 [extracellular] + pmet_HMR_6975 [cytosol] -> [protein]-N6-methyl-L-lysine [cytosol] + SAH [cytosol] | several | - | - | -
(No2) | 0.0455373 prot_Q8NEZ4 [extracellular] + pmet_HMR_6975 [cytosol] -> [protein]-N6-methyl-L-lysine [cytosol] + SAH [cytosol] | several | - | - | -
(No3) | 0.0455373 prot_O15047 [extracellular] + pmet_HMR_6975 [cytosol] -> [protein]-N6-methyl-L-lysine [cytosol] + SAH [cytosol] | several | - | - | -
(No4) | 0.0455373 prot_O43463 [extracellular] + pmet_HMR_6975 [cytosol] -> [protein]-N6-methyl-L-lysine [cytosol] + SAH [cytosol] | several | - | - | -
(No5) | 0.0455373 prot_Q8TEK3 [extracellular] + pmet_HMR_6975 [cytosol] -> [protein]-N6-methyl-L-lysine [cytosol] + SAH [cytosol] | several | - | - | -
(No6) | 0.0455373 prot_O96028 [extracellular] + pmet_HMR_6975 [cytosol] -> [protein]-N6-methyl-L-lysine [cytosol] + SAH [cytosol] | several | - | - | -
(No7) | 0.0455373 prot_Q4FZB7 [extracellular] + pmet_HMR_6975 [cytosol] -> [protein]-N6-methyl-L-lysine [cytosol] + SAH [cytosol] | several | - | - | -
(No8) | 0.0455373 prot_Q9NR48 [extracellular] + pmet_HMR_6975 [cytosol] -> [protein]-N6-methyl-L-lysine [cytosol] + SAH [cytosol] | several | - | - | -
(No9) | 0.0455373 prot_Q03164 [extracellular] + pmet_HMR_6975 [cytosol] -> [protein]-N6-methyl-L-lysine [cytosol] + SAH [cytosol] | several | - | - | -
(No10) | 0.0455373 prot_Q86Y97 [extracellular] + pmet_HMR_6975 [cytosol] -> [protein]-N6-methyl-L-lysine [cytosol] + SAH [cytosol] | several | - | - | -
(No11) | 0.0455373 prot_Q96T68 [extracellular] + pmet_HMR_6975 [cytosol] -> [protein]-N6-methyl-L-lysine [cytosol] + SAH [cytosol] | several | - | - | -
(No12) | 0.0455373 prot_Q9UPS6 [extracellular] + pmet_HMR_6975 [cytosol] -> [protein]-N6-methyl-L-lysine [cytosol] + SAH [cytosol] | several | - | - | -
(No13) | 0.0455373 prot_Q15047 [extracellular] + pmet_HMR_6975 [cytosol] -> [protein]-N6-methyl-L-lysine [cytosol] + SAH [cytosol] | several | - | - | -
(No14) | 0.0455373 prot_Q8WTS6 [extracellular] + pmet_HMR_6975 [cytosol] -> [protein]-N6-methyl-L-lysine [cytosol] + SAH [cytosol] | several | - | - | -
(No15) | 0.0455373 prot_Q9BZ95 [extracellular] + pmet_HMR_6975 [cytosol] -> [protein]-N6-methyl-L-lysine [cytosol] + SAH [cytosol] | several | - | - | -
(No16) | 0.0455373 prot_Q9H5I1 [extracellular] + pmet_HMR_6975 [cytosol] -> [protein]-N6-methyl-L-lysine [cytosol] + SAH [cytosol] | several | - | - | -
(No17) | 0.0455373 prot_Q96L73 [extracellular] + pmet_HMR_6975 [cytosol] -> [protein]-N6-methyl-L-lysine [cytosol] + SAH [cytosol] | several | - | - | -
(No18) | 0.0455373 prot_O14686 [extracellular] + pmet_HMR_6975 [cytosol] -> [protein]-N6-methyl-L-lysine [cytosol] + SAH [cytosol] | several | - | - | -
(No19) | 2.20109e-08 prot_Q53H47 [extracellular] + pmet_HMR_6975 [cytosol] -> [protein]-N6-methyl-L-lysine [cytosol] + SAH [cytosol] | several | - | - | -
(No20) | 3.15657e-06 prot_Q9H9B1 [extracellular] + pmet_HMR_6975 [cytosol] -> [protein]-N6-methyl-L-lysine [cytosol] + SAH [cytosol] | several | - | - | -
(No21) | 0.0455373 prot_Q9BYW2 [extracellular] + pmet_HMR_6975 [cytosol] -> [protein]-N6-methyl-L-lysine [cytosol] + SAH [cytosol] | several | - | - | -
(No22) | 3.15657e-06 prot_Q9NQR1 [extracellular] + pmet_HMR_6975 [cytosol] -> [protein]-N6-methyl-L-lysine [cytosol] + SAH [cytosol] | several | - | - | -
(No23) | 0.0455373 prot_Q9H7B4 [extracellular] + pmet_HMR_6975 [cytosol] -> [protein]-N6-methyl-L-lysine [cytosol] + SAH [cytosol] | several | - | - | -
(No24) | 3.15657e-06 prot_Q96KQ7 [extracellular] + pmet_HMR_6975 [cytosol] -> [protein]-N6-methyl-L-lysine [cytosol] + SAH [cytosol] | several | - | - | -
(No1) | 0.0455373 prot_Q8IZD2 [extracellular] + pmet_HMR_6976 [cytosol] -> [protein]-N6,N6-dimethyl-L-lysine [cytosol] + SAH [cytosol] | several | - | - | -
(No2) | 0.0455373 prot_Q8NEZ4 [extracellular] + pmet_HMR_6976 [cytosol] -> [protein]-N6,N6-dimethyl-L-lysine [cytosol] + SAH [cytosol] | several | - | - | -
(No3) | 0.0455373 prot_O15047 [extracellular] + pmet_HMR_6976 [cytosol] -> [protein]-N6,N6-dimethyl-L-lysine [cytosol] + SAH [cytosol] | several | - | - | -
(No4) | 0.0455373 prot_O43463 [extracellular] + pmet_HMR_6976 [cytosol] -> [protein]-N6,N6-dimethyl-L-lysine [cytosol] + SAH [cytosol] | several | - | - | -
(No5) | 0.0455373 prot_Q8TEK3 [extracellular] + pmet_HMR_6976 [cytosol] -> [protein]-N6,N6-dimethyl-L-lysine [cytosol] + SAH [cytosol] | several | - | - | -
(No6) | 0.0455373 prot_O96028 [extracellular] + pmet_HMR_6976 [cytosol] -> [protein]-N6,N6-dimethyl-L-lysine [cytosol] + SAH [cytosol] | several | - | - | -
(No7) | 0.0455373 prot_Q4FZB7 [extracellular] + pmet_HMR_6976 [cytosol] -> [protein]-N6,N6-dimethyl-L-lysine [cytosol] + SAH [cytosol] | several | - | - | -
(No8) | 0.0455373 prot_Q9NR48 [extracellular] + pmet_HMR_6976 [cytosol] -> [protein]-N6,N6-dimethyl-L-lysine [cytosol] + SAH [cytosol] | several | - | - | -
(No9) | 0.0455373 prot_Q03164 [extracellular] + pmet_HMR_6976 [cytosol] -> [protein]-N6,N6-dimethyl-L-lysine [cytosol] + SAH [cytosol] | several | - | - | -
(No10) | 0.0455373 prot_Q86Y97 [extracellular] + pmet_HMR_6976 [cytosol] -> [protein]-N6,N6-dimethyl-L-lysine [cytosol] + SAH [cytosol] | several | - | - | -
(No11) | 0.0455373 prot_Q96T68 [extracellular] + pmet_HMR_6976 [cytosol] -> [protein]-N6,N6-dimethyl-L-lysine [cytosol] + SAH [cytosol] | several | - | - | -
(No12) | 0.0455373 prot_Q9UPS6 [extracellular] + pmet_HMR_6976 [cytosol] -> [protein]-N6,N6-dimethyl-L-lysine [cytosol] + SAH [cytosol] | several | - | - | -
(No13) | 0.0455373 prot_Q15047 [extracellular] + pmet_HMR_6976 [cytosol] -> [protein]-N6,N6-dimethyl-L-lysine [cytosol] + SAH [cytosol] | several | - | - | -
(No14) | 0.0455373 prot_Q8WTS6 [extracellular] + pmet_HMR_6976 [cytosol] -> [protein]-N6,N6-dimethyl-L-lysine [cytosol] + SAH [cytosol] | several | - | - | -
(No15) | 0.0455373 prot_Q9BZ95 [extracellular] + pmet_HMR_6976 [cytosol] -> [protein]-N6,N6-dimethyl-L-lysine [cytosol] + SAH [cytosol] | several | - | - | -
(No16) | 0.0455373 prot_Q9H5I1 [extracellular] + pmet_HMR_6976 [cytosol] -> [protein]-N6,N6-dimethyl-L-lysine [cytosol] + SAH [cytosol] | several | - | - | -
(No17) | 0.0455373 prot_Q96L73 [extracellular] + pmet_HMR_6976 [cytosol] -> [protein]-N6,N6-dimethyl-L-lysine [cytosol] + SAH [cytosol] | several | - | - | -
(No18) | 0.0455373 prot_O14686 [extracellular] + pmet_HMR_6976 [cytosol] -> [protein]-N6,N6-dimethyl-L-lysine [cytosol] + SAH [cytosol] | several | - | - | -
(No19) | 2.20109e-08 prot_Q53H47 [extracellular] + pmet_HMR_6976 [cytosol] -> [protein]-N6,N6-dimethyl-L-lysine [cytosol] + SAH [cytosol] | several | - | - | -
(No20) | 3.15657e-06 prot_Q9H9B1 [extracellular] + pmet_HMR_6976 [cytosol] -> [protein]-N6,N6-dimethyl-L-lysine [cytosol] + SAH [cytosol] | several | - | - | -
(No21) | 0.0455373 prot_Q9BYW2 [extracellular] + pmet_HMR_6976 [cytosol] -> [protein]-N6,N6-dimethyl-L-lysine [cytosol] + SAH [cytosol] | several | - | - | -
(No22) | 3.15657e-06 prot_Q9NQR1 [extracellular] + pmet_HMR_6976 [cytosol] -> [protein]-N6,N6-dimethyl-L-lysine [cytosol] + SAH [cytosol] | several | - | - | -
(No23) | 0.0455373 prot_Q9H7B4 [extracellular] + pmet_HMR_6976 [cytosol] -> [protein]-N6,N6-dimethyl-L-lysine [cytosol] + SAH [cytosol] | several | - | - | -
(No24) | 3.15657e-06 prot_Q96KQ7 [extracellular] + pmet_HMR_6976 [cytosol] -> [protein]-N6,N6-dimethyl-L-lysine [cytosol] + SAH [cytosol] | several | - | - | -
(No1) | 0.0455373 prot_Q8IZD2 [extracellular] + pmet_HMR_6977 [cytosol] -> [protein]-N6,N6,N6-trimethyl-L-lysine [cytosol] + SAH [cytosol] | several | - | - | -
(No2) | 0.0455373 prot_Q8NEZ4 [extracellular] + pmet_HMR_6977 [cytosol] -> [protein]-N6,N6,N6-trimethyl-L-lysine [cytosol] + SAH [cytosol] | several | - | - | -
(No3) | 0.0455373 prot_O15047 [extracellular] + pmet_HMR_6977 [cytosol] -> [protein]-N6,N6,N6-trimethyl-L-lysine [cytosol] + SAH [cytosol] | several | - | - | -
(No4) | 0.0455373 prot_O43463 [extracellular] + pmet_HMR_6977 [cytosol] -> [protein]-N6,N6,N6-trimethyl-L-lysine [cytosol] + SAH [cytosol] | several | - | - | -
(No5) | 0.0455373 prot_Q8TEK3 [extracellular] + pmet_HMR_6977 [cytosol] -> [protein]-N6,N6,N6-trimethyl-L-lysine [cytosol] + SAH [cytosol] | several | - | - | -
(No6) | 0.0455373 prot_O96028 [extracellular] + pmet_HMR_6977 [cytosol] -> [protein]-N6,N6,N6-trimethyl-L-lysine [cytosol] + SAH [cytosol] | several | - | - | -
(No7) | 0.0455373 prot_Q4FZB7 [extracellular] + pmet_HMR_6977 [cytosol] -> [protein]-N6,N6,N6-trimethyl-L-lysine [cytosol] + SAH [cytosol] | several | - | - | -
(No8) | 0.0455373 prot_Q9NR48 [extracellular] + pmet_HMR_6977 [cytosol] -> [protein]-N6,N6,N6-trimethyl-L-lysine [cytosol] + SAH [cytosol] | several | - | - | -
(No9) | 0.0455373 prot_Q03164 [extracellular] + pmet_HMR_6977 [cytosol] -> [protein]-N6,N6,N6-trimethyl-L-lysine [cytosol] + SAH [cytosol] | several | - | - | -
(No10) | 0.0455373 prot_Q86Y97 [extracellular] + pmet_HMR_6977 [cytosol] -> [protein]-N6,N6,N6-trimethyl-L-lysine [cytosol] + SAH [cytosol] | several | - | - | -
(No11) | 0.0455373 prot_Q96T68 [extracellular] + pmet_HMR_6977 [cytosol] -> [protein]-N6,N6,N6-trimethyl-L-lysine [cytosol] + SAH [cytosol] | several | - | - | -
(No12) | 0.0455373 prot_Q9UPS6 [extracellular] + pmet_HMR_6977 [cytosol] -> [protein]-N6,N6,N6-trimethyl-L-lysine [cytosol] + SAH [cytosol] | several | - | - | -
(No13) | 0.0455373 prot_Q15047 [extracellular] + pmet_HMR_6977 [cytosol] -> [protein]-N6,N6,N6-trimethyl-L-lysine [cytosol] + SAH [cytosol] | several | - | - | -
(No14) | 0.0455373 prot_Q8WTS6 [extracellular] + pmet_HMR_6977 [cytosol] -> [protein]-N6,N6,N6-trimethyl-L-lysine [cytosol] + SAH [cytosol] | several | - | - | -
(No15) | 0.0455373 prot_Q9BZ95 [extracellular] + pmet_HMR_6977 [cytosol] -> [protein]-N6,N6,N6-trimethyl-L-lysine [cytosol] + SAH [cytosol] | several | - | - | -
(No16) | 0.0455373 prot_Q9H5I1 [extracellular] + pmet_HMR_6977 [cytosol] -> [protein]-N6,N6,N6-trimethyl-L-lysine [cytosol] + SAH [cytosol] | several | - | - | -
(No17) | 0.0455373 prot_Q96L73 [extracellular] + pmet_HMR_6977 [cytosol] -> [protein]-N6,N6,N6-trimethyl-L-lysine [cytosol] + SAH [cytosol] | several | - | - | -
(No18) | 0.0455373 prot_O14686 [extracellular] + pmet_HMR_6977 [cytosol] -> [protein]-N6,N6,N6-trimethyl-L-lysine [cytosol] + SAH [cytosol] | several | - | - | -
(No19) | 2.20109e-08 prot_Q53H47 [extracellular] + pmet_HMR_6977 [cytosol] -> [protein]-N6,N6,N6-trimethyl-L-lysine [cytosol] + SAH [cytosol] | several | - | - | -
(No20) | 3.15657e-06 prot_Q9H9B1 [extracellular] + pmet_HMR_6977 [cytosol] -> [protein]-N6,N6,N6-trimethyl-L-lysine [cytosol] + SAH [cytosol] | several | - | - | -
(No21) | 0.0455373 prot_Q9BYW2 [extracellular] + pmet_HMR_6977 [cytosol] -> [protein]-N6,N6,N6-trimethyl-L-lysine [cytosol] + SAH [cytosol] | several | - | - | -

Subsystem: Transport